Pathway: Fatty acid degradation - Bacillus velezensis CAU B946
KEGG pathway baq00071
Organism: Bacillus velezensis CAU B946 (Prokaryotes > Bacteria > Bacilli > Bacillus)
Projected from a reference pathway through KEGG orthologs, so not all of it need apply to this organism.
Class: Metabolism > Lipid metabolism

beta-Oxidation (module M00087, partly present)
1. Palmitoyl-CoA => trans-Hexadec-2-enoyl-CoA. Reaction R01279. No gene is listed for this step.
2. trans-Hexadec-2-enoyl-CoA <=> (S)-3-Hydroxyhexadecanoyl-CoA. (S)-3-Hydroxyhexadecanoyl-CoA <=> trans-Hexadec-2-enoyl-CoA + H2O (R04738, EC 4.2.1.17). Catalysed by enoyl-CoA hydratase: ysiB (BACAU_2576).
3. (S)-3-Hydroxyhexadecanoyl-CoA <=> 3-Oxopalmitoyl-CoA. (S)-3-Hydroxyhexadecanoyl-CoA + NAD+ <=> 3-Oxopalmitoyl-CoA + NADH + H+ (R04737, EC 1.1.1.35). Catalysed by 3-hydroxyacyl-CoA dehydrogenase: fadN (BACAU_3018).
4. 3-Oxopalmitoyl-CoA <=> Tetradecanoyl-CoA + Acetyl-CoA. Tetradecanoyl-CoA + Acetyl-CoA <=> CoA + 3-Oxopalmitoyl-CoA (R03991, EC 2.3.1.16). Catalysed by acetyl-CoA acyltransferase: yusK (BACAU_3017).
5. Tetradecanoyl-CoA => trans-Tetradec-2-enoyl-CoA. Reaction R03990. No gene is listed for this step.
6. trans-Tetradec-2-enoyl-CoA <=> (S)-3-Hydroxytetradecanoyl-CoA. (S)-3-Hydroxytetradecanoyl-CoA <=> trans-Tetradec-2-enoyl-CoA + H2O (R04740, EC 4.2.1.17). Catalysed by enoyl-CoA hydratase: ysiB.
7. (S)-3-Hydroxytetradecanoyl-CoA <=> 3-Oxotetradecanoyl-CoA. (S)-3-Hydroxytetradecanoyl-CoA + NAD+ <=> 3-Oxotetradecanoyl-CoA + NADH (R04739, EC 1.1.1.35). Catalysed by 3-hydroxyacyl-CoA dehydrogenase: fadN.
8. 3-Oxotetradecanoyl-CoA <=> Lauroyl-CoA + Acetyl-CoA. Lauroyl-CoA + Acetyl-CoA <=> CoA + 3-Oxotetradecanoyl-CoA (R03858, EC 2.3.1.16). Catalysed by acetyl-CoA acyltransferase: yusK.
9. Lauroyl-CoA => 2-trans-Dodecenoyl-CoA. Reaction R03857. No gene is listed for this step.
10. 2-trans-Dodecenoyl-CoA <=> (S)-3-Hydroxydodecanoyl-CoA. (S)-3-Hydroxydodecanoyl-CoA <=> 2-trans-Dodecenoyl-CoA + H2O (R04170, EC 4.2.1.17). Catalysed by enoyl-CoA hydratase: ysiB.
11. (S)-3-Hydroxydodecanoyl-CoA <=> 3-Oxododecanoyl-CoA. (S)-3-Hydroxydodecanoyl-CoA + NAD+ <=> 3-Oxododecanoyl-CoA + NADH + H+ (R04741, EC 1.1.1.35). Catalysed by 3-hydroxyacyl-CoA dehydrogenase: fadN.
12. 3-Oxododecanoyl-CoA <=> Decanoyl-CoA + Acetyl-CoA. Decanoyl-CoA + Acetyl-CoA <=> CoA + 3-Oxododecanoyl-CoA (R04742, EC 2.3.1.16). Catalysed by acetyl-CoA acyltransferase: yusK.
13. Decanoyl-CoA => trans-Dec-2-enoyl-CoA. Reaction R04754. No gene is listed for this step.
14. trans-Dec-2-enoyl-CoA <=> (S)-Hydroxydecanoyl-CoA. (S)-Hydroxydecanoyl-CoA <=> trans-Dec-2-enoyl-CoA + H2O (R04744, EC 4.2.1.17). Catalysed by enoyl-CoA hydratase: ysiB.
15. (S)-Hydroxydecanoyl-CoA <=> 3-Oxodecanoyl-CoA. (S)-Hydroxydecanoyl-CoA + NAD+ <=> 3-Oxodecanoyl-CoA + NADH + H+ (R04743, EC 1.1.1.35). Catalysed by 3-hydroxyacyl-CoA dehydrogenase: fadN.
16. 3-Oxodecanoyl-CoA <=> Octanoyl-CoA + Acetyl-CoA. Octanoyl-CoA + Acetyl-CoA <=> CoA + 3-Oxodecanoyl-CoA (R03778, EC 2.3.1.16). Catalysed by acetyl-CoA acyltransferase: yusK.
17. Octanoyl-CoA => trans-Oct-2-enoyl-CoA. Reaction R03777. No gene is listed for this step.
18. trans-Oct-2-enoyl-CoA <=> (S)-3-Hydroxyoctanoyl-CoA. (S)-3-Hydroxyoctanoyl-CoA <=> trans-Oct-2-enoyl-CoA + H2O (R04746, EC 4.2.1.17). Catalysed by enoyl-CoA hydratase: ysiB.
19. (S)-3-Hydroxyoctanoyl-CoA <=> 3-Oxooctanoyl-CoA. (S)-3-Hydroxyoctanoyl-CoA + NAD+ <=> 3-Oxooctanoyl-CoA + NADH + H+ (R04745, EC 1.1.1.35). Catalysed by 3-hydroxyacyl-CoA dehydrogenase: fadN.
20. 3-Oxooctanoyl-CoA <=> Hexanoyl-CoA + Acetyl-CoA. Hexanoyl-CoA + Acetyl-CoA <=> CoA + 3-Oxooctanoyl-CoA (R04747, EC 2.3.1.16). Catalysed by acetyl-CoA acyltransferase: yusK.
21. Hexanoyl-CoA => trans-Hex-2-enoyl-CoA. Reaction R04751. No gene is listed for this step.
22. trans-Hex-2-enoyl-CoA <=> (S)-Hydroxyhexanoyl-CoA. Reaction R04749. No gene is listed for this step.
23. (S)-Hydroxyhexanoyl-CoA <=> 3-Oxohexanoyl-CoA. (S)-Hydroxyhexanoyl-CoA + NAD+ <=> 3-Oxohexanoyl-CoA + NADH + H+ (R04748, EC 1.1.1.35). Catalysed by 3-hydroxyacyl-CoA dehydrogenase: fadN.
24. 3-Oxohexanoyl-CoA <=> Butanoyl-CoA + Acetyl-CoA. Acetyl-CoA + Butanoyl-CoA <=> CoA + 3-Oxohexanoyl-CoA (R01177, EC 2.3.1.16, 2.3.1.9). Catalysed by acetyl-CoA C-acetyltransferase: yhfS (BACAU_1013), mmgA (BACAU_2258); acetyl-CoA acyltransferase: yusK.
25. Butanoyl-CoA => Crotonoyl-CoA. Reaction R01175. No gene is listed for this step.
26. Crotonoyl-CoA <=> (S)-3-Hydroxybutanoyl-CoA. (S)-3-Hydroxybutanoyl-CoA <=> Crotonoyl-CoA + H2O (R03026, EC 4.2.1.17). Catalysed by enoyl-CoA hydratase: ysiB.
27. (S)-3-Hydroxybutanoyl-CoA <=> Acetoacetyl-CoA. (S)-3-Hydroxybutanoyl-CoA + NAD+ <=> Acetoacetyl-CoA + NADH + H+ (R01975, EC 1.1.1.35). Catalysed by 3-hydroxyacyl-CoA dehydrogenase: fadN.
28. Acetoacetyl-CoA <=> Acetyl-CoA. 2 Acetyl-CoA <=> CoA + Acetoacetyl-CoA (R00238, EC 2.3.1.16, 2.3.1.9). Catalysed by acetyl-CoA C-acetyltransferase: yhfS, mmgA; acetyl-CoA acyltransferase: yusK.

Further reactions
Hexadecanoic acid <=> Palmitoyl-CoA. ATP + Hexadecanoic acid + CoA <=> AMP + Palmitoyl-CoA + Diphosphate (R01280, EC 6.2.1.3). Catalysed by long-chain-fatty-acid---CoA ligase: fadD1 (BACAU_1007), lcfA (BACAU_2578).
Primary alcohol <=> Aldehyde. Primary alcohol + NAD+ <=> Aldehyde + NADH + H+ (R00623, EC 1.1.1.1). Catalysed by S-(hydroxymethyl)glutathione dehydrogenase / alcohol dehydrogenase: adhB1 (BACAU_0296), adhB3 (BACAU_0505); alcohol dehydrogenase, propanol-preferring: adh1 (BACAU_1710).
Aldehyde <=> Fatty acid. Aldehyde + NAD+ + H2O <=> Fatty acid + NADH + H+ (R00631, EC 1.2.1.3). Catalysed by aldehyde dehydrogenase (NAD+): dhaS (BACAU_1906), ywdH (BACAU_2678), aldX2 (BACAU_3704).
Fatty acid => alpha-Hydroxy fatty acid. [Reduced NADPH---hemoprotein reductase] + Fatty acid + Oxygen <=> alpha-Hydroxy fatty acid + [Oxidized NADPH---hemoprotein reductase] + H2O (R04121, EC 1.14.14.1). Catalysed by cytochrome P450 / NADPH-cytochrome P450 reductase: yetO (BACAU_0708), yrhJ (BACAU_2438).

Modules complete in this genome
beta-Oxidation, acyl-CoA synthesis (M00086)
